One subsystem of KBase model GCF_000218545.1, a genome-scale metabolic model of Cellulomonas gilvus ATCC 13127: 15 reactions and 12 genes.
The model file names no subsystems; reactions are grouped by the subsystem or pathway that their identifiers have in BiGG, VMH, KEGG or MetaCyc, so a group may be only a fragment of its pathway.

- 2-Oxoglutarate + L-Tyrosine <=> L-Glutamate + p-hydroxyphenylpyruvate in the cytosol. L-Tyrosine:2-oxoglutarate aminotransferase (EC 2.6.1.1, 2.6.1.5, 2.6.1.57), encoded by (CELGI_RS12570 and CELGI_RS07120 and CELGI_RS02165 and CELGI_RS04000 and CELGI_RS10825) or (CELGI_RS15575 and CELGI_RS09990).
- Chorismate <=> Isochorismate in the cytosol. Chorismate hydroxymutase (EC 5.4.4.2, 5.4.99.6), encoded by CELGI_RS03715 or CELGI_RS03715.
- 2-Oxoglutarate + H+ + Isochorismate => CO2 + 2-Succinyl-5-enolpyruvyl-6-hydroxy-3-cyclohexene-1-carboxylate in the cytosol. 2-succinyl-5-enolpyruvyl-6-hydroxy-3-cyclohexene-1-carboxylate synthase (EC 2.2.1.9), encoded by CELGI_RS03705.
- 2-Succinyl-5-enolpyruvyl-6-hydroxy-3-cyclohexene-1-carboxylate => Pyruvate + SHCHC in the cytosol. 2-succinyl-6-hydroxy-2,4-cyclohexadiene-1-carboxylate synthase (EC 4.2.99.20), no gene assigned.
- SHCHC => H2O + Succinylbenzoate in the cytosol. (1R,6R)-6-hydroxy-2-succinylcyclohexa-2,4-diene-1-carboxylate hydrolyase (2-succinylbenzoate-forming) (EC 4.2.1.113), encoded by CELGI_RS03700.
- ATP + CoA + Succinylbenzoate => PPi + AMP + H+ + Succinylbenzoyl-CoA in the cytosol. O-Succinylbenzoate:CoA ligase (AMP-forming) (EC 6.2.1.26), encoded by CELGI_RS03685.
- Succinylbenzoyl-CoA => CoA + 1-4-Dihydroxy-2-naphthoate in the cytosol. O-Succinylbenzoyl-CoA 1,4-dihydroxy-2-naphthoate-lyase (EC 4.1.3.36), encoded by CELGI_RS03695.
- H+ + Succinylbenzoyl-CoA => H2O + 1,4-Dihydroxy-2-naphthoyl-CoA in the cytosol. 4-(2-carboxyphenyl)-4-oxobutanoyl-CoA dehydratase (cyclizing) (EC 4.1.3.36), encoded by CELGI_RS03695.
- S-Adenosyl-L-methionine + 2-Octaprenyl-6-methoxy-1,4-benzoquinone => S-Adenosyl-homocysteine + H+ + 2-Octaprenyl-3-methyl-6-methoxy-1,4-benzoquinone in the cytosol. rxn03397_c0 (EC 2.1.1.201), no gene assigned.
- NADPH + O2 + H+ + 2-Octaprenyl-3-methyl-6-methoxy-1,4-benzoquinone => H2O + NADP + 2-Octaprenyl-3-methyl-5-hydroxy-6-methoxy-1,4-benzoquinone in the cytosol. 2-Octaprenyl-3-methyl-6-methoxy-1,4-benzoquinone ,NADPH2:oxygen oxidoreductase (EC 1.14.13.-), no gene assigned.
- S-Adenosyl-L-methionine + 2-Octaprenyl-3-methyl-5-hydroxy-6-methoxy-1,4-benzoquinone => S-Adenosyl-homocysteine + H+ + Ubiquinone-8 in the cytosol. 3-demethylubiquinone-9 3-o-methyltransferase (EC 2.1.1.64), no gene assigned.
- S-Adenosyl-L-methionine + 2-Octaprenyl-6-hydroxyphenol => S-Adenosyl-homocysteine + H+ + 2-Octaprenyl-6-methoxyphenol in the cytosol. S-adenosyl-L-methionine:3-(all-trans-octaprenyl)benzene-1,2-diol 2-O-methyltransferase (EC 2.1.1.222), no gene assigned.
- Chorismate => Pyruvate + 4-Hydroxybenzoate in the cytosol. chorismate pyruvate-lyase (4-hydroxybenzoate-forming) (EC 4.1.3.40), no gene assigned.
- 4-Hydroxybenzoate + Farnesylfarnesylgeraniol => PPi + H+ + 3-Octaprenyl-4-hydroxybenzoate in the cytosol. all-trans-octaprenyl-diphosphate:4-hydroxybenzoate 3-octaprenyltransferase (EC 2.5.1.-, 2.5.1.39), no gene assigned.
- H+ + 3-Octaprenyl-4-hydroxybenzoate => CO2 + 2-Octaprenylphenol in the cytosol. 3-octaprenyl-4-hydroxybenzoate carboxy-lyase (EC 4.1.1.-), no gene assigned.

Genes: CELGI_RS03695, CELGI_RS12570, CELGI_RS07120, CELGI_RS02165, CELGI_RS04000, CELGI_RS10825, CELGI_RS15575, CELGI_RS09990, CELGI_RS03705, CELGI_RS03685, CELGI_RS03715, CELGI_RS03700

Subsystem: Ubiquinone and other terpenoid-quinone biosynthesis